alpha-Linolenic acid metabolism - Nocardioides sp. QY071
KEGG pathway nocq00592
Organism: Nocardioides sp. QY071 (Prokaryotes > Bacteria > Actinomycetota > Nocardioides)
Genes are placed on KEGG's reference pathway by orthology. The organism may not use every step.
Only part of this genome's gene assignments is listed here.
Class: Metabolism > Lipid metabolism

Reactions:
- 3-Oxo-OPC8-CoA => OPC6-CoA. OPC6-CoA + Acetyl-CoA <=> CoA + 3-Oxo-OPC8-CoA (R07891, EC 2.3.1.16). Catalysed by acetyl-CoA acyltransferase: QI633_08710, QI633_08730.
- 3-Oxo-OPC6-CoA => OPC4-CoA. OPC4-CoA + Acetyl-CoA <=> CoA + 3-Oxo-OPC6-CoA (R07895, EC 2.3.1.16). Catalysed by acetyl-CoA acyltransferase: QI633_08710, QI633_08730.
- 3-Oxo-OPC4-CoA => (+)-7-Isojasmonic acid CoA. (+)-7-Isojasmonic acid CoA + Acetyl-CoA <=> CoA + 3-Oxo-OPC4-CoA (R07899, EC 2.3.1.16). Catalysed by acetyl-CoA acyltransferase: QI633_08710, QI633_08730.
